Nucleotide interconversion in Staphylococcus epidermidis NIHLM057
Subsystem of AGORA2 Staphylococcus epidermidis NIHLM057, a genome-scale metabolic model of Staphylococcus epidermidis NIHLM057, version 2.01. It holds 70 reactions and 52 genes.

reaction | equation | compartment | EC | gene rule | PMID
23PDE2: 2,3-Cyclic UMP 3-nucleotidohydrolase | 2,3-cyclic UMP(1-) + H2O => 3-UMP(2-) + H+ | cytosol | 3.1.4.16 | HMPREF9989_RS05540 or HMPREF9989_RS04575 | -
23PDE4: 2,3-Cyclic CMP 3-nucleotidohydrolase | 2,3-Cyclic CMP + H2O => 3-cmp + H+ | cytosol | 3.1.4.16 | HMPREF9989_RS05540 or HMPREF9989_RS04575 | -
23PDE7: 2,3-Cyclic AMP 3-nucleotidohydrolase | 2,3-Cyclic AMP + H2O => 3-AMP(2-) + H+ | cytosol | 3.1.4.16 | HMPREF9989_RS04575 or HMPREF9989_RS05540 | -
23PDE9: 2,3-Cyclic GMP 3-nucleotidohydrolase | 2,3-Cyclic GMP + H2O => 3-GMP + H+ | cytosol | 3.1.4.16 | HMPREF9989_RS05540 or HMPREF9989_RS04575 | -
ADK1: Adenylate Kinase | AMP + ATP <=> 2 ADP | cytosol | 2.7.4.3 | 979205.3.27_17.peg | -
ADK2: adenylate kinase (Inorganic triphosphate) | AMP + triphosphate(5-) <=> ADP + Diphosphate | cytosol | 2.7.4.3 | WP_002447334.1 or HMPREF9989_RS00135 | -
ADK3: Adentylate Kinase (GTP) | AMP + GTP <=> ADP + GDP | cytosol | 2.7.4.10, 2.7.4.4 | 979205.3.27_17.peg | -
ADNCYC: Adenylate Cyclase | ATP => 3,5-cyclic AMP(1-) + Diphosphate | cytosol | 4.6.1.1 | (HMPREF9989_RS04680 or WP_002496531.1) or (HMPREF9989_RS04680 or WP_002496531.1) | -
ADNK1: Adenosine Kinase | Adenosine + ATP => ADP + AMP + H+ | cytosol | 2.7.1.20, 2.7.1.74 | HMPREF9989_RS06765 or WP_001830774.1 | -
ADPRDP: ADPribose Diphosphatase | ADPribose + H2O => AMP + 2 H+ + alpha-D-Ribose 5-phosphate | cytosol | 3.6.1.13 | WP_002457702.1 or HMPREF9989_RS07865 | -
BPNT: 3, 5-Bisphosphate Nucleotidase | H2O + adenosine 3,5-bismonophosphate(4-) => AMP + phosphate | cytosol | 3.1.3.7, 3.1.3.97 | - | -
CYTDK1: ATPcytidine 5-Phosphotransferase | ATP + Cytidine => ADP + CMP + H+ | cytosol | 2.7.1.213, 2.7.1.48 | HMPREF9989_RS06425 or WP_002446596.1 | -
CYTDK2: cytidine kinase (GTP) | Cytidine + GTP => CMP + GDP + H+ | cytosol | 2.7.1.213, 2.7.1.48 | HMPREF9989_RS06425 or WP_002446596.1 | -
CYTK1: Cytidylate Kinase (CMP) | ATP + CMP <=> ADP + CDP | cytosol | 2.7.4.14, 2.7.4.25 | HMPREF9989_RS07785 or WP_002496857.1 | -
ADK5: adenylate kinase (CTP) | AMP + CTP <=> ADP + CDP | cytosol | - | 979205.3.27_17.peg | -
NDPK3: Nucleoside-Diphosphate Kinase (ATP:CDP) | ATP + CDP <=> ADP + CTP | cytosol | 2.7.4.6 | HMPREF9989_RS07745 or ndk [WP_001831235.1] | -
RNTR3: ribonucleoside-triphosphate reductase (CTP) | CTP + Reduced thioredoxin => dCTP + H2O + Oxidized thioredoxin | cytosol | 1.17.4.2 | HMPREF9989_RS06115 | -
ADK8: adenylate kinase (dCTP) | AMP + dCTP <=> ADP + dCDP | cytosol | - | 979205.3.27_17.peg | -
CYTK2: Cytidylate Kinase (dCMP) | ATP + dCMP <=> ADP + dCDP | cytosol | 2.7.4.13, 2.7.4.14, 2.7.4.25 | WP_002496857.1 or HMPREF9989_RS07785 | -
NDPK7: Nucleoside-Diphosphate Kinase (ATP:dCDP) | ATP + dCDP <=> ADP + dCTP | cytosol | 2.7.4.6 | HMPREF9989_RS07745 or ndk [WP_001831235.1] | -
RNDR3: Ribonucleoside-Diphosphate Reductase (CDP) | CDP + Reduced thioredoxin => dCDP + H2O + Oxidized thioredoxin | cytosol | 1.17.4.1 | HMPREF9989_RS00570 and HMPREF9989_RS00575 and HMPREF9989_RS00565 | -
DADNK: Deoxyadenosine Kinase | ATP + 2-deoxyadenosine => ADP + dAMP(2-) + H+ | cytosol | 2.7.1.145, 2.7.1.74, 2.7.1.76 | (HMPREF9989_RS09155 or WP_002456016.1 or HMPREF9989_RS09150) and (HMPREF9989_RS09150 or HMPREF9989_RS09155) | -
r0345: ATP:AMP Phosphotransferase Ec:2.7.4.11 | ATP + dAMP(2-) <=> ADP + dADP | cytosol | 2.7.4.11 | HMPREF9989_RS00135 or WP_002447334.1 | -
ADK7: adenylate kinase (dATP) | AMP + dATP <=> ADP + dADP | cytosol | - | 979205.3.27_17.peg | -
GK2: guanylate kinase (GMPdATP) | dATP + GMP <=> dADP + GDP | cytosol | 2.7.4.8 | HMPREF9989_RS03795 or WP_002446251.1 | -
NDPK8: Nucleoside-Diphosphate Kinase (ATP:dADP) | ATP + dADP <=> ADP + dATP | cytosol | 2.7.4.6 | HMPREF9989_RS07745 or ndk [WP_001831235.1] | -
DURIK1: Deoxyuridine Kinase (ATP:Deoxyuridine) | ATP + Deoxyuridine => ADP + dUMP + H+ | cytosol | 2.7.1.145, 2.7.1.21 | (HMPREF9989_RS09655 or WP_002447798.1) or WP_002496692.1 | -
TMDS: Thymidylate Synthase | dUMP + 5,10-Methylenetetrahydrofolate => 7,8-Dihydrofolate + dTMP | cytosol | 2.1.1.45 | 979205.3.1496_20.peg | -
DTMPK: DTMP Kinase | ATP + dTMP => ADP + dTDP | cytosol | 2.7.4.12, 2.7.4.13, 2.7.4.9 | HMPREF9989_RS11515 or WP_002475382.1 | -
ADK10: adenylate kinase (dTTP) | AMP + dTTP <=> ADP + dTDP | cytosol | - | 979205.3.27_17.peg | -
NDPK4: Nucleoside-Diphosphate Kinase (ATP:dTDP) | ATP + dTDP <=> ADP + dTTP | cytosol | 2.7.4.6 | HMPREF9989_RS07745 or ndk [WP_001831235.1] | -
URIDK3: ATP:dUMP Phosphotransferase | ATP + dUMP <=> ADP + dUDP | cytosol | 3.2.1.18 | (HMPREF9989_RS03795 or WP_002446251.1) or WP_002475382.1 | -
ADK11: adenylate kinase (dUTP) | AMP + dUTP <=> ADP + dUDP | cytosol | - | 979205.3.27_17.peg | -
NDPK6: Nucleoside-Diphosphate Kinase (ATP:dUDP) | ATP + dUDP <=> ADP + dUTP | cytosol | 2.7.4.6 | HMPREF9989_RS07745 or ndk [WP_001831235.1] | -
DURIPP: Deoxyuridine Phosphorylase | Deoxyuridine + phosphate <=> 2-Deoxy-D-ribose 1-phosphate + uracil | cytosol | 2.4.2.1, 2.4.2.2, 2.4.2.3, 2.4.2.4 | HMPREF9989_RS09750 or (WP_002496992.1 or HMPREF9989_RS09740) or WP_002490705.1 | -
GNNUC: Guanosine ribohydrolase | Guanosine + H2O => Guanine + D-ribose | cytosol | 3.2.2.1 | HMPREF9989_RS04430 | -
INSH: Inosine hydrolase | H2O + Inosine => Hypoxanthine + D-ribose | cytosol | 3.2.2.8 | HMPREF9989_RS04430 or WP_002446654.1 | -
NDPK1: Nucleoside-Diphosphate Kinase (ATP:GDP) | ATP + GDP <=> ADP + GTP | cytosol | 2.7.4.6 | HMPREF9989_RS07745 or ndk [WP_001831235.1] | -
NDPK10: Nucleoside-Diphosphate Kinase (ATP:DIDP) | ATP + dIDP <=> ADP + dITP(4-) | cytosol | 2.7.4.6 | ndk [WP_001831235.1] | -
NDPK2: Nucleoside-Diphosphate Kinase (ATP:UDP) | ATP + UDP <=> ADP + UTP | cytosol | 2.7.4.6 | 979205.3.1530_16.peg | -
CTPS1: CTP Synthase (NH3) | ATP + Ammonium + UTP => ADP + CTP + 2 H+ + phosphate | cytosol | 6.3.4.2 | HMPREF9989_RS09690 or (WP_002496542.1 or HMPREF9989_RS04835) | -
CYTDK4: UTPcytidine 5-phosphotransferase | Cytidine + UTP => CMP + H+ + UDP | cytosol | 2.7.1.48 | HMPREF9989_RS06425 or WP_002446596.1 | -
RNTR4: ribonucleoside-triphosphate reductase (UTP) | Reduced thioredoxin + UTP => dUTP + H2O + Oxidized thioredoxin | cytosol | 1.17.4.2 | HMPREF9989_RS06115 | -
UTPATPT: Uridine triphosphate:AMP phosphotransferase | AMP + UTP <=> ADP + UDP | cytosol | 2.7.4.10 | 979205.3.27_17.peg | -
NPPH: ATP:nucleoside-phosphate phosphotransferase | ATP + Nucleoside phosphate <=> ADP + Nucleoside diphosphate | cytosol | - | HMPREF9989_RS03795 or WP_002446251.1 | -
NTPPH: NTP phosphohydrolase | H2O + Nucleoside triphosphate <=> H+ + Nucleoside diphosphate + phosphate | cytosol | - | WP_002496477.1 | -
PUNP1: Purine-Nucleoside Phosphorylase (Adenosine) | Adenosine + phosphate <=> Adenine + alpha-D-Ribose 1-phosphate | cytosol | 2.4.2.1 | HMPREF9989_RS09750 or WP_002490705.1 | -
PUNP7: Purine-Nucleoside Phosphorylase (Xanthosine) | phosphate + xanthosine <=> alpha-D-Ribose 1-phosphate + Xanthine | cytosol | 2.4.2.-, 2.4.2.1 | HMPREF9989_RS09750 or WP_002490705.1 | -
RNDR1: Ribonucleoside-Diphosphate Reductase (ADP) | ADP + Reduced thioredoxin => dADP + H2O + Oxidized thioredoxin | cytosol | 1.17.4.1 | HMPREF9989_RS00565 and HMPREF9989_RS00570 and HMPREF9989_RS00575 | -
RNDR2: Ribonucleoside-Diphosphate Reductase (GDP) | GDP + Reduced thioredoxin => dGDP + H2O + Oxidized thioredoxin | cytosol | 1.17.4.1 | HMPREF9989_RS00570 and HMPREF9989_RS00575 and HMPREF9989_RS00565 | -
ADK9: adenylate kinase (dGTP) | AMP + dGTP <=> ADP + dGDP | cytosol | - | 979205.3.27_17.peg | -
DGK1: Deoxyguanylate Kinase (dGMP:ATP) | ATP + dGMP <=> ADP + dGDP | cytosol | 2.7.4.12, 2.7.4.13, 2.7.4.8 | (WP_002446251.1 or HMPREF9989_RS03795) or (HMPREF9989_RS03795 or WP_002446251.1) | -
NDPK5: Nucleoside-Diphosphate Kinase (ATP:dGDP) | ATP + dGDP <=> ADP + dGTP | cytosol | 2.7.4.6 | HMPREF9989_RS07745 or ndk [WP_001831235.1] | -
RNDR4: Ribonucleoside-Diphosphate Reductase (UDP) | Reduced thioredoxin + UDP => dUDP + H2O + Oxidized thioredoxin | cytosol | 1.17.4.1 | HMPREF9989_RS00565 and HMPREF9989_RS00575 and HMPREF9989_RS00570 | -
RNTR1: ribonucleoside-triphosphate reductase (ATP) | ATP + Reduced thioredoxin => dATP + H2O + Oxidized thioredoxin | cytosol | 1.17.4.2 | HMPREF9989_RS06115 | -
RNTR2: ribonucleoside-triphosphate reductase (GTP) | GTP + Reduced thioredoxin => dGTP + H2O + Oxidized thioredoxin | cytosol | 1.17.4.2 | HMPREF9989_RS06115 | -
SADT: Sulfate Adenylyltransferase | ATP + H+ + sulfate => 5-adenylyl sulfate(2-) + Diphosphate | cytosol | 2.7.7.4 | 979205.3.458_4.peg or 979205.3.460_11.peg or 979205.3.646_11.peg | -
ADSK: Adenylyl-Sulfate Kinase | 5-adenylyl sulfate(2-) + ATP => ADP + H+ + Phosphoadenosine phosphosulfate | cytosol | 2.7.1.25 | 979205.3.1204.peg | -
TMDK1: Thymidine Kinase (ATP:Thymidine) | ATP + Thymidine => ADP + dTMP + H+ | cytosol | 2.7.1.145, 2.7.1.21 | (WP_002447798.1 or HMPREF9989_RS09655) or WP_002496692.1 | -
UMPK: UMP Kinase | ATP + UMP <=> ADP + UDP | cytosol | 2.7.4.14, 2.7.4.22, 2.7.4.4 | (WP_002447334.1 or HMPREF9989_RS00135) or (HMPREF9989_RS03795 or WP_002446251.1) | -
r0456: ATP:Deoxyguanosine 5-Phosphotransferase | ATP + Deoxyguanosine => ADP + dGMP + H+ | cytosol | 2.7.1.113 | ((HMPREF9989_RS09150 or WP_002456016.1 or HMPREF9989_RS09155) and (HMPREF9989_RS09155 or HMPREF9989_RS09150)) or (WP_002456016.1 or HMPREF9989_RS09150 or HMPREF9989_RS09155) | -
r1384: Guanosine Aminohydrolase | Guanosine + H2O + H+ <=> Ammonium + xanthosine | cytosol | 3.5.4.15 | HMPREF9989_RS05515 | -
XTSNH: Xanthosine hydrolase | H2O + xanthosine => D-ribose + Xanthine | cytosol | 3.2.2.8 | HMPREF9989_RS04430 | -
ADSS: Adenylosuccinate Synthase | L-aspartate + GTP + IMP => N6-(1,2-Dicarboxyethyl)-AMP + GDP + 2 H+ + phosphate | cytosol | 6.3.4.4 | 979205.3.1650.peg | -
CYTDK3: ITPcytidine 5-phosphotransferase | Cytidine + ITP(3-) => CMP + H+ + IDP(3-) | cytosol | 2.7.4.14 | WP_002496857.1 or HMPREF9989_RS07785 | -
NDPK9: Nucleoside-Diphosphate Kinase (ATP:IDP) | ATP + IDP(3-) <=> ADP + ITP(3-) | cytosol | 2.7.4.6 | HMPREF9989_RS07745 or ndk [WP_001831235.1] | -
GK1: Guanylate Kinase (GMP:ATP) | ATP + GMP <=> ADP + GDP | cytosol | 2.7.4.8 | (WP_002446251.1 or HMPREF9989_RS03795) or (HMPREF9989_RS03795 or WP_002446251.1) | -
GMPR: GMP Reductase | GMP + 2 H+ + NADPH => IMP + NADP+ + Ammonium | cytosol | 1.7.1.7 | 979205.3.2082.peg | -
IMPD: IMP Dehydrogenase | H2O + IMP + NAD+ => H+ + NADH + Xanthosine 5-phosphate | cytosol | 1.1.1.205 | 979205.3.1737_19.peg | -
GMPS2: GMP Synthase | ATP + L-glutamine + H2O + Xanthosine 5-phosphate => AMP + L-glutamate + GMP + 2 H+ + Diphosphate | cytosol | 6.3.5.2 | 979205.3.1736_17.peg | -

Genes: HMPREF9989_RS05540, HMPREF9989_RS04575, 979205.3.27_17.peg, WP_002447334.1, HMPREF9989_RS00135, HMPREF9989_RS04680, WP_002496531.1, HMPREF9989_RS06765, WP_001830774.1, WP_002457702.1, HMPREF9989_RS07865, 979205.3.1204.peg, 979205.3.1650.peg, HMPREF9989_RS09690, WP_002496542.1, HMPREF9989_RS04835, HMPREF9989_RS06425, WP_002446596.1, WP_002496857.1, HMPREF9989_RS07785, HMPREF9989_RS09155, WP_002456016.1, HMPREF9989_RS09150, WP_002446251.1, HMPREF9989_RS03795, HMPREF9989_RS11515, WP_002475382.1, HMPREF9989_RS09655, WP_002447798.1, WP_002496692.1, HMPREF9989_RS09750, WP_002496992.1, HMPREF9989_RS09740, WP_002490705.1, 979205.3.2082.peg, 979205.3.1736_17.peg, HMPREF9989_RS04430, 979205.3.1737_19.peg, WP_002446654.1, HMPREF9989_RS07745, ndk, 979205.3.1530_16.peg, WP_002496477.1, HMPREF9989_RS00565, HMPREF9989_RS00570, HMPREF9989_RS00575, HMPREF9989_RS06115, 979205.3.458_4.peg, 979205.3.460_11.peg, 979205.3.646_11.peg, 979205.3.1496_20.peg, HMPREF9989_RS05515